One subsystem of 2702.173 (emmamglass/ProbioticsAndWomensHealth), a genome-scale metabolic model of Gardnerella vaginalis: 3 reactions and 3 genes.
The model file names no subsystems; reactions are grouped by the subsystem or pathway that their identifiers have in BiGG, VMH, KEGG or MetaCyc, so a group may be only a fragment of its pathway.
The model names genes by KEGG entries, such as gva:HMPREF0424_0288. These are probably homologs, not this organism's own genes.

1. ATP:riboflavin 5'-phosphotransferase, EC 2.7.1.26
   Riboflavin + ATP <=> ADP + FMN  (cytosol)
   Genes: gva:HMPREF0424_0288 or sbr:SY1_23010

2. ATP:FMN adenylyltransferase, EC 2.7.7.2
   ATP + FMN => FAD + PPi  (cytosol)
   Genes: gva:HMPREF0424_0288 or sbr:SY1_23010

3. 5-amino-6-(5-phosphoribitylamino)uracil phosphatase, EC 3.1.3.-, 3.1.3.104
   5-Amino-6--5-phosphoribitylaminouracil + H2O => 4--1-D-Ribitylamino-5-aminouracil + Phosphate  (cytosol)
   Genes: lbw:C3V36_08805

Subsystem: Riboflavin metabolism